bin1 (pavan-kumar-s/community_modelling): neolinustatin bioactivation
Organism: an organism or community that the file does not name
16 reactions and 4 genes.

- H2O + CELB → 2 beta-D-Glucose in the cytosol. cellobiose glucohydrolase (EC 3.2.1.21), encoded by NODE_1_212846_215029 or NODE_1_1331952_1333292 or NODE_1_1137870_1139270.
- H2O + CELB → 2 D-Glucose in the cytosol. cellobiose glucohydrolase (EC 3.2.1.21), encoded by NODE_1_212846_215029 or NODE_1_1331952_1333292 or NODE_1_1137870_1139270.
- H2O + alpha-Methyl-D-glucoside ⇌ D-Glucose + Methanol in the cytosol. beta-glucosidase (methyl-alpha-D-glucoside) (EC 3.2.1.21), encoded by NODE_1_212846_215029 or NODE_1_1331952_1333292 or NODE_1_1137870_1139270.
- H2O + beta-Methylglucoside ⇌ D-Glucose + Methanol in the cytosol. beta-glucosidase (EC 3.2.1.21), encoded by NODE_1_212846_215029 or NODE_1_1331952_1333292 or NODE_1_1137870_1139270.
- H2O + beta-D-Glucosyl-2-coumarinate → D-Glucose + 2-Coumarinate in the cytosol. beta-D-Glucosyl-2-coumarinate glucohydrolase (EC 3.2.1.21), encoded by NODE_1_212846_215029 or NODE_1_1331952_1333292 or NODE_1_1137870_1139270.
- H2O + D-Glucoside → D-Glucose + ROH in the cytosol. D-Glucoside glucohydrolase (EC 3.2.1.21), encoded by NODE_1_212846_215029 or NODE_1_1331952_1333292 or NODE_1_1137870_1139270.
- H2O + Cyanoglycoside → D-Glucose + Cyanohydrin in the cytosol. Cyanoglycoside glucohydrolase (EC 3.2.1.21), encoded by NODE_1_212846_215029 or NODE_1_1331952_1333292 or NODE_1_1137870_1139270.
- Cyanohydrin ⇌ HCN + Ketone in the cytosol. Cyanohydrin ketone-lyase (EC 4.1.2.10), encoded by NODE_3_358419_356803.
- H2O + beta-Cellobiose → 2 beta-D-Glucose in the cytosol. cellobiose glucohydrolase (EC 3.2.1.21), encoded by NODE_1_212846_215029 or NODE_1_1331952_1333292 or NODE_1_1137870_1139270.
- H2O + alpha-Cellobiose → 2 ALPHA-D-GLUCOSE in the cytosol. cellobiose glucohydrolase (EC 3.2.1.21), encoded by NODE_1_212846_215029 or NODE_1_1331952_1333292 or NODE_1_1137870_1139270.
- H2O + Cyanoglycoside → beta-D-Glucose + Cyanohydrin in the cytosol. Cyanoglycoside glucohydrolase (EC 3.2.1.21), encoded by NODE_1_212846_215029 or NODE_1_1331952_1333292 or NODE_1_1137870_1139270.
- H2O + Cyanoglycoside → Cyanohydrin + ALPHA-D-GLUCOSE in the cytosol. Cyanoglycoside glucohydrolase (EC 3.2.1.21), encoded by NODE_1_212846_215029 or NODE_1_1331952_1333292 or NODE_1_1137870_1139270.
- H2O + beta-D-Glucosyl-2-coumarinate → beta-D-Glucose + 2-Coumarinate in the cytosol. beta-D-Glucosyl-2-coumarinate glucohydrolase (EC 3.2.1.21), encoded by NODE_1_212846_215029 or NODE_1_1331952_1333292 or NODE_1_1137870_1139270.
- H2O + beta-D-Glucosyl-2-coumarinate → 2-Coumarinate + ALPHA-D-GLUCOSE in the cytosol. beta-D-Glucosyl-2-coumarinate glucohydrolase (EC 3.2.1.21), encoded by NODE_1_212846_215029 or NODE_1_1331952_1333292 or NODE_1_1137870_1139270.
- H2O + Cellulose → beta-D-Glucose in the cytosol. 1,4-beta-D-Glucan glucohydrolase (EC 3.2.1.21), encoded by NODE_1_212846_215029 or NODE_1_1331952_1333292 or NODE_1_1137870_1139270.
- 499 H2O + Cellulose-e0 → 500 D-Glucose in the extracellular space. Extracellular cellulose degradation (EC 3.2.1.21), encoded by NODE_1_212846_215029 or NODE_1_1331952_1333292 or NODE_1_1137870_1139270.